CoA synthesis in Enterococcus faecium VAN 332
Subsystem of AGORA2 Enterococcus faecium VAN 332, a genome-scale metabolic model of Enterococcus faecium VAN 332, version 2.01. It holds 9 reactions and 9 genes.

1. acyl-carrier protein synthase, EC 2.7.8.7
   apoprotein + CoA -> acyl carrier protein + H+ + adenosine 3,5-bismonophosphate(4-)  (cytosol)
   Genes: SKU_RS05140

2. 2-dehydropantoate 2-reductase, EC 1.1.1.169
   2-Dehydropantoate + H+ + NADPH -> NADP+ + (R)-Pantoate  (cytosol)
   Genes: 1157468.3.1012.peg

3. Pantothenate Kinase, EC 2.7.1.33
   ATP + (R)-Pantothenate -> D-4-Phosphopantothenate + ADP + H+  (cytosol)
   Genes: 1157468.3.57_7.peg

4. Phosphopantothenate-Cysteine Ligase, EC 6.3.2.-, 6.3.2.5
   D-4-Phosphopantothenate + ATP + L-cysteine -> N-((R)-4-Phosphopantothenoyl)-L-cysteine + AMP + H+ + Diphosphate  (cytosol)
   Genes: SKU_RS09230 or SKU_RS09235

5. Phosphopantothenoylcysteine Decarboxylase, EC 4.1.1.36
   N-((R)-4-Phosphopantothenoyl)-L-cysteine + H+ -> CO2 + Pantetheine 4-phosphate  (cytosol)
   Genes: 1157468.3.1056.peg

6. Phosphopantetheine Adenylyltransferase (Ec 2.7.7.3)
   ATP + H+ + Pantetheine 4-phosphate -> Dephospho-CoA + Diphosphate  (cytosol)
   Genes: 1157468.3.1895_15.peg

7. Dephospho Coenzyme A Kinase, EC 2.7.1.24
   ATP + Dephospho-CoA -> ADP + CoA + H+  (cytosol)
   Genes: 1157468.3.1576_12.peg

8. ATP:Pantothenate 4-Phosphotransferase, EC 2.7.1.33
   ATP + pantetheine <-> ADP + H+ + Pantetheine 4-phosphate  (cytosol)
   Genes: 1157468.3.57_7.peg

9. (R)-4-Phosphopantothenate:L-Cysteine Ligase Ec:6.3.2.5
   D-4-Phosphopantothenate + CTP + L-cysteine -> N-((R)-4-Phosphopantothenoyl)-L-cysteine + CMP + H+ + Diphosphate  (cytosol)
   Genes: 1157468.3.1057.peg